Pathway: Bladder cancer - Canis lupus dingo (dingo)
KEGG pathway clud05219
Organism: Canis lupus dingo (dingo) (Eukaryotes > Animals > Mammals > Carnivora)
Derived from the reference map by orthology, which does not show that the pathway is active here.
Class: Human Diseases > Cancer: specific types

The urothelium covers the luminal surface of almost the entire urinary tract, extending from the renal pelvis, through the ureter and bladder, to the proximal urethra. The majority of urothelial carcinoma are bladder carcinomas, and urothelial carcinomas of the renal pelvis and ureter account for only approximately 7% of the total. Urothelial tumours arise and evolve through divergent phenotypic pathways. Some tumours progress from urothelial hyperplasia to low-grade non-invasive superficial papillary tumours. More aggressive variants arise either from flat, high-grade carcinoma in situ (CIS) and progress to invasive tumours, or they arise de novo as invasive tumours. Low-grade papillary tumors frequently show a constitutive activation of the receptor tyrosine kinase-Ras pathway, exhibiting activating mutations in the HRAS and fibroblast growth factor receptor 3 (FGFR3) genes. In contrast, CIS and invasive tumors frequently show alterations in the TP53 and RB genes and pathways. Invasion and metastases are promoted by several factors that alter the tumour microenvironment, including the aberrant expression of E-cadherins (E-cad), matrix metalloproteinases (MMPs), angiogenic factors such as vascular endothelial growth factor (VEGF).

[Interactions and regulation (reference wiring, genes placed by orthology)]
* HRAS activates BRAF/RAF1/ARAF.
* BRAF/RAF1/ARAF activates MAP2K1/MAP2K2 by phosphorylation.
* MAP2K1/MAP2K2 activates MAPK3/MAPK1/112669083 [ERK] by phosphorylation.
* MAPK3/MAPK1/112669083 [ERK] activates RPS6KA5 by phosphorylation.
* FGFR3 acts indirectly on HRAS/KRAS/NRAS.
* HRAS/KRAS/NRAS activates BRAF/RAF1/ARAF.
* RASSF1 has lost its interaction with HRAS/KRAS/NRAS.
* DAPK1/DAPK3/DAPK2 has lost its interaction with MAPK3/MAPK1/112669083 [ERK].
* MDM2 inhibits TP53.
* CDKN1A has lost its interaction with the complex of CDK4/112654545 [CDK4] + CCND1.
* The complex of CDK4/112654545 [CDK4] + CCND1 phosphorylates RB1.
* E2F1/E2F2/E2F3 dissociates from RB1.
* EGF activates ERBB2 and 112661500 [EGFR].

[Genes]
* MMP1 (112671438): interstitial collagenase [K01388; EC 3.4.24.7]
* MMP2 (112659990): 72 kDa type IV collagenase [K01398; EC 3.4.24.24]
* MMP9 (112674054): matrix metalloproteinase-9 [K01403; EC 3.4.24.35]
* 112654545: LOW QUALITY PROTEIN: cyclin-dependent kinase 4-like [K02089; EC 2.7.11.22]
* CDK4 (112677962): cyclin-dependent kinase 4 [K02089; EC 2.7.11.22]
* HRAS (112663536): GTPase HRas isoform X1 [K02833]
* EGF (112671646): pro-epidermal growth factor isoform X1 [K04357]
* 112661500: epidermal growth factor receptor isoform X1 [K04361; EC 2.7.10.1]
* BRAF (112650991): serine/threonine-protein kinase B-raf isoform X5 [K04365; EC 2.7.11.1]
* RAF1 (112661394): RAF proto-oncogene serine/threonine-protein kinase isoform X1 [K04366; EC 2.7.11.1]
* MAP2K1 (112675721): dual specificity mitogen-activated protein kinase kinase 1 [K04368; EC 2.7.12.2]
* MAP2K2 (112666294): dual specificity mitogen-activated protein kinase kinase 2 isoform X1 [K04369; EC 2.7.12.2]
* MAPK3 (112640050): mitogen-activated protein kinase 3 isoform X1 [K04371; EC 2.7.11.24]
* 112669083: mitogen-activated protein kinase 3-like [K04371; EC 2.7.11.24]
* MAPK1 (112677029): mitogen-activated protein kinase 1 [K04371; EC 2.7.11.24]
* MYC (112662261): myc proto-oncogene protein [K04377]
* RPS6KA5 (112656869): ribosomal protein S6 kinase alpha-5 isoform X1 [K04445; EC 2.7.11.1]
* TP53 (112647438): cellular tumor antigen p53 [K04451]
* CCND1 (112663184): G1/S-specific cyclin-D1 [K04503]
* ERBB2 (112655065): receptor tyrosine-protein kinase erbB-2 isoform X1 [K05083; EC 2.7.10.1]
* FGFR3 (112653432): fibroblast growth factor receptor 3 isoform X2 [K05094; EC 2.7.10.1]
* VEGFA (112641644): vascular endothelial growth factor A [K05448]
* CDH1 (112646539): cadherin-1 [K05689]
* 112646860: cadherin-1-like [K05689]
* SRC (112673919): proto-oncogene tyrosine-protein kinase Src isoform X1 [K05704; EC 2.7.10.2]
* RB1 (112678896): retinoblastoma-associated protein isoform X2 [K06618]
* E2F3 (112657478): transcription factor E2F3 isoform X3 [K06620]
* CDKN1A (112641497): cyclin-dependent kinase inhibitor 1 [K06625]
* MDM2 (112677878): E3 ubiquitin-protein ligase Mdm2 isoform X1 [K06643; EC 2.3.2.27]
* KRAS (112665533): GTPase KRas isoform X1 [K07827]
* NRAS (112664166): GTPase NRas [K07828]
* HBEGF (112658975): proheparin-binding EGF-like growth factor isoform X1 [K08523]
* DAPK1 (112644611): death-associated protein kinase 1 [K08803; EC 2.7.11.1]
* DAPK3 (112666289): death-associated protein kinase 3 [K08803; EC 2.7.11.1]
* DAPK2 (112675787): death-associated protein kinase 2 isoform X2 [K08803; EC 2.7.11.1]
* ARAF (112673245): serine/threonine-protein kinase A-Raf [K08845; EC 2.7.11.1]
* E2F2 (112660192): transcription factor E2F2 [K09389]
* RASSF1 (112665826): ras association domain-containing protein 1 isoform X2 [K09850]
* CXCL8 (112652282): interleukin-8 [K10030]
* THBS1 (112676140): thrombospondin-1 [K16857]
* E2F1 (112673817): transcription factor E2F1 isoform X2 [K17454]
* UPK3A (112674956): uroplakin-3a [K19520]
